KBase model GCF_000785705.2: Vitamin B6 metabolism
Organism: Methylomonas denitrificans
6 reactions and 6 genes.
The model file names no subsystems; reactions are grouped by the subsystem or pathway that their identifiers have in BiGG, VMH, KEGG or MetaCyc, so a group may be only a fragment of its pathway.

reaction | equation | compartment | EC | gene rule | PMID
rxn04070_c0: pyridoxine 5'-phosphate synthase | 1-deoxy-D-xylulose5-phosphate + 3-Amino-2-oxopropyl phosphate -> 2 H2O + Phosphate + H+ + Pyridoxine phosphate | cytosol | 2.6.99.2 | JT25_RS04345 | -
rxn01331_c0: D-erythrose 4-phosphate:NAD+ oxidoreductase | H2O + NAD + D-Erythrose4-phosphate -> NADH + 2 H+ + 4-Phosphoerythronate | cytosol | 1.2.1.72 | JT25_RS14855 and JT25_RS04170 | -
rxn03951_c0: NAD-dependent threonine 4-phosphate dehydrogenase | NAD + 4-(Phosphonooxy)-threonine <-> NADH + H+ + 2-Amino-3-oxo-4-phosphonooxybutyrate | cytosol | 1.1.1.262 | JT25_RS14070 | -
rxn03446_c0: O-Phospho-4-hydroxy-L-threonine phospho-lyase (adding water) | H2O + 4-(Phosphonooxy)-threonine -> Phosphate + 4-Hydroxy-L-threonine | cytosol | 4.2.3.1 | JT25_RS21135 | -
rxn03445_c0: O-Phospho-4-hydroxy-L-threonine:2-oxoglutarate aminotransferase | 2-Oxoglutarate + 4-(Phosphonooxy)-threonine <-> L-Glutamate + 2-Oxo-3-hydroxy-4-phosphobutanoate | cytosol | 2.6.1.52 | JT25_RS21210 | -
rxn05144_c0: Pyridoxal 5-phosphate synthase | L-Glutamine + Glyceraldehyde3-phosphate + D-Ribulose5-phosphate -> 3 H2O + Phosphate + Pyridoxal phosphate + L-Glutamate + H+ | cytosol | - | - | -

Genes: JT25_RS04345, JT25_RS14855, JT25_RS04170, JT25_RS14070, JT25_RS21135, JT25_RS21210